Cardiolipin Biosynthesis CL(18:4(6Z,9Z,12Z,15Z)/18:1(9Z)/22:5(4Z,7Z,10Z,13Z,16Z)/16:1(9Z)) (SMP0297879)

Organism: Mus musculus
Category: Metabolite Pathway / Metabolic

Description:
Cardiolipin (CL) is an important component of the inner mitochondrial membrane where it constitutes about 20% of the total lipid composition. It is essential for the optimal function of numerous enzymes that are involved in mitochondrial energy metabolism (Wikipedia). Cardiolipin biosynthesis occurs mainly in the mitochondria, but there also exists an alternative synthesis route for CDP-diacylglycerol that takes place in the endoplasmic reticulum. This second route may supplement this pathway. All membrane-localized enzymes are coloured dark green in the image. First, dihydroxyacetone phosphate (or glycerone phosphate) from glycolysis is used by the cytosolic enzyme glycerol-3-phosphate dehydrogenase [NAD(+)] to synthesize sn-glycerol 3-phosphate. Second, the mitochondrial outer membrane enzyme glycerol-3-phosphate acyltransferase esterifies an acyl-group to the sn-1 position of sn-glycerol 3-phosphate to form 1-acyl-sn-glycerol 3-phosphate (lysophosphatidic acid or LPA). Third, the enzyme 1-acyl-sn-glycerol-3-phosphate acyltransferase converts LPA into phosphatidic acid (PA or 1,2-diacyl-sn-glycerol 3-phosphate) by esterifying an acyl-group to the sn-2 position of the glycerol backbone. PA is then transferred to the inner mitochondrial membrane to continue cardiolipin synthesis. Fourth, magnesium-dependent phosphatidate cytidylyltransferase catalyzes the conversion of PA into CDP-diacylglycerol. Fifth, CDP-diacylglycerol--glycerol-3-phosphate 3-phosphatidyltransferase synthesizes phosphatidylglycerophosphate (PGP). Sixth, phosphatidylglycerophosphatase and protein-tyrosine phosphatase dephosphorylates PGP to form phosphatidylglycerol (PG). Last, cardiolipin synthase catalyzes the synthesis of cardiolipin by transferring a phosphatidyl group from a second CDP-diacylglycerol to PG. It requires a divalent metal cation cofactor.

References:
PMID 3027100, PMID 3755721, PMID 3015943, PMID 1721057, PMID 16682971, PMID 16141072